# Cardiolipin Biosynthesis CL(13:0/a-13:0/i-24:0/25:0) (PW198134)

Organism: Homo sapiens
Category: Metabolic

## Summary
Cardiolipin (CL) is an important component of the inner mitochondrial membrane where it constitutes about 20% of the total lipid composition. It is essential for the optimal function of numerous enzymes that are involved in mitochondrial energy metabolism (Wikipedia). Cardiolipin biosynthesis occurs mainly in the mitochondria, but there also exists an alternative synthesis route for CDP-diacylglycerol that takes place in the endoplasmic reticulum. This second route may supplement this pathway. All membrane-localized enzymes are coloured dark green in the image. First, dihydroxyacetone phosphate (or glycerone phosphate) from glycolysis is used by the cytosolic enzyme glycerol-3-phosphate dehydrogenase [NAD(+)] to synthesize sn-glycerol 3-phosphate. Second, the mitochondrial outer membrane enzyme glycerol-3-phosphate acyltransferase esterifies an acyl-group to the sn-1 position of sn-glycerol 3-phosphate to form 1-acyl-sn-glycerol 3-phosphate (lysophosphatidic acid or LPA). Third, the enzyme 1-acyl-sn-glycerol-3-phosphate acyltransferase converts LPA into phosphatidic acid (PA or 1,2-diacyl-sn-glycerol 3-phosphate) by esterifying an acyl-group to the sn-2 position of the glycerol backbone. PA is then transferred to the inner mitochondrial membrane to continue cardiolipin synthesis. Fourth, magnesium-dependent phosphatidate cytidylyltransferase catalyzes the conversion of PA into CDP-diacylglycerol. Fifth, CDP-diacylglycerol--glycerol-3-phosphate 3-phosphatidyltransferase synthesizes phosphatidylglycerophosphate (PGP). Sixth, phosphatidylglycerophosphatase and protein-tyrosine phosphatase dephosphorylates PGP to form phosphatidylglycerol (PG). Last, cardiolipin synthase catalyzes the synthesis of cardiolipin by transferring a phosphatidyl group from a second CDP-diacylglycerol to PG. It requires a divalent metal cation cofactor.

## References
PMID 16678169, PMID 21173190, PMID 22409430, PMID 18238778